# Cardiolipin Biosynthesis CL(11:0/14:0/i-20:0/i-22:0) (PW260484)

Organism: Mus musculus
Category: Metabolic
Propagated by homology from PW185984

## Summary
Cardiolipin (CL) is an important component of the inner mitochondrial membrane where it constitutes about 20% of the total lipid composition. It is essential for the optimal function of numerous enzymes that are involved in mitochondrial energy metabolism (Wikipedia). Cardiolipin biosynthesis occurs mainly in the mitochondria, but there also exists an alternative synthesis route for CDP-diacylglycerol that takes place in the endoplasmic reticulum. This second route may supplement this pathway. All membrane-localized enzymes are coloured dark green in the image. First, dihydroxyacetone phosphate (or glycerone phosphate) from glycolysis is used by the cytosolic enzyme glycerol-3-phosphate dehydrogenase [NAD(+)] to synthesize sn-glycerol 3-phosphate. Second, the mitochondrial outer membrane enzyme glycerol-3-phosphate acyltransferase esterifies an acyl-group to the sn-1 position of sn-glycerol 3-phosphate to form 1-acyl-sn-glycerol 3-phosphate (lysophosphatidic acid or LPA). Third, the enzyme 1-acyl-sn-glycerol-3-phosphate acyltransferase converts LPA into phosphatidic acid (PA or 1,2-diacyl-sn-glycerol 3-phosphate) by esterifying an acyl-group to the sn-2 position of the glycerol backbone. PA is then transferred to the inner mitochondrial membrane to continue cardiolipin synthesis. Fourth, magnesium-dependent phosphatidate cytidylyltransferase catalyzes the conversion of PA into CDP-diacylglycerol. Fifth, CDP-diacylglycerol--glycerol-3-phosphate 3-phosphatidyltransferase synthesizes phosphatidylglycerophosphate (PGP). Sixth, phosphatidylglycerophosphatase and protein-tyrosine phosphatase dephosphorylates PGP to form phosphatidylglycerol (PG). Last, cardiolipin synthase catalyzes the synthesis of cardiolipin by transferring a phosphatidyl group from a second CDP-diacylglycerol to PG. It requires a divalent metal cation cofactor.

## Reactions among these elements
1. Dihydroxyacetone phosphate + NADH => Glycerol 3-phosphate + NAD; catalysed by Glycerol-3-phosphate dehydrogenase [NAD(+)], cytoplasmic (Gpd1)

## Proteins
Glycerol-3-phosphate dehydrogenase [NAD(+)], cytoplasmic (Gpd1, P13707); Glycerol-3-phosphate dehydrogenase [NAD(+)], cytoplasmic (Gpd1, Q5DTS5); 1-Acyl-sn-glycerol-3-phosphate acyltransferase epsilon (Agpat5, Q9D1E8); 1-acyl-sn-glycerol-3-phosphate acyltransferase epsilon (Agpat5, Q8CGN6); Phosphatidate cytidylyltransferase 2 (Cds2, Q99L43); Phosphatidate cytidylyltransferase 2 (Cds2, Q6NSU1); CDP-diacylglycerol--glycerol-3-phosphate 3-phosphatidyltransferase, mitochondrial (Pgs1, Q8BHF7); CDP-diacylglycerol--glycerol-3-phosphate 3-phosphatidyltransferase, mitochondrial (Pgs1, Q8R4R7); Phosphatidylglycerophosphatase and protein-tyrosine phosphatase 1 (Ptpmt1, Q66GT5); Phosphatidylglycerophosphatase and protein-tyrosine phosphatase 1 (Ptpmt1, Q9D622); Glycerol-3-phosphate acyltransferase; Cardiolipin synthase

## Genes in the diagram
Gpam, Crls1

## Metabolites
CDP-DG(i-20:0/i-22:0); Coenzyme A; Cytidine monophosphate; Cytidine triphosphate; Dihydroxyacetone phosphate; Glycerol 3-phosphate; Hydrogen Ion; NAD; NADH; PG(16:0/16:0); Phosphate; Pyrophosphate; Tetradecanoyl-CoA ; Undecanoyl-CoA; Water